One subsystem of AGORA2 Bacillus thuringiensis serovar monterrey BGSC 4AJ1, a genome-scale metabolic model of Bacillus thuringiensis serovar monterrey BGSC 4AJ1, version 2.01: 10 reactions and 22 genes.

- L-alanine + Water + Nicotinamide adenine dinucleotide -> proton + Nicotinamide adenine dinucleotide - reduced + Ammonium + Pyruvate in the cytosol. L-alanine dehydrogenase (EC 1.4.1.1), encoded by 527022.3.770.peg or 527022.3.2280.peg or 527022.3.5071.peg or 527022.3.5740.peg or 527022.3.6489.peg.
- L-alanine <-> D-alanine in the cytosol. Alanine Racemase (EC 5.1.1.1), encoded by 527022.3.4580.peg or 527022.3.5219.peg.
- 2 D-alanine + ATP -> ADP + D-Alanyl-D-alanine + proton + hydrogenphosphate in the cytosol. D-alanine--D-alanine ligase (EC 6.3.2.4), no gene assigned.
- N(omega)-(L-Arginino)succinate <-> L-arginine + Fumarate in the cytosol. Argininosuccinate Lyase (EC 4.3.2.1), encoded by 527022.3.118_25.peg or 527022.3.6170_26.peg or 527022.3.763_26.peg.
- L-aspartate + ATP + L-citrulline -> AMP + N(omega)-(L-Arginino)succinate + proton + Diphosphate in the cytosol. Argininosuccinate Synthase (EC 6.3.4.5), encoded by 527022.3.762_23.peg.
- L-aspartate + ATP + L-glutamine + Water -> AMP + L-asparagine + L-glutamate + proton + Diphosphate in the cytosol. Asparagine Synthase (Glutamine-Hydrolysing) (EC 6.3.5.4), encoded by 527022.3.3516_14.peg or 527022.3.4083_11.peg or 527022.3.4736_12.peg.
- L-asparagine + Water -> L-aspartate + Ammonium in the cytosol. L-Asparagine Amidohydrolase / Cyanoamino Acid Metabolism / Nitrogen Metabolism Ec:3.5.1.1 Ec:3.5.1.38, encoded by 527022.3.3982_15.peg or 527022.3.5716_16.peg.
- L-aspartate + ATP + Ammonium -> AMP + L-asparagine + proton + Diphosphate in the cytosol. asparagine synthetase (EC 6.3.1.1), encoded by 527022.3.4249.peg.
- L-aspartate -> Fumarate + Ammonium in the cytosol. L-aspartase (EC 4.3.1.1), encoded by BTHUR0007_RS02930.
- 2-Oxoglutarate + L-aspartate <-> L-glutamate + Oxaloacetate in the cytosol. Aspartate Transaminase (EC 2.6.1.1), encoded by 527022.3.3365.peg or 527022.3.4031.peg or 527022.3.5307.peg or 527022.3.5656.peg.

Subsystem: Alanine and aspartate metabolism